One subsystem of Andres (Talon-Jost/SynCom), a genome-scale metabolic model of an organism or community that the file does not name: 20 reactions.

- UDPglucuronate + Estrone <=> UDP + Estrone glucuronide in the cytosol. UDPglucuronate beta-D-glucuronosyltransferase(acceptor-unspecific) (EC 2.4.1.17), no gene assigned. KEGG R02358; MetaNetX MNXR107460.
- 2 H+ + 2 UDPglucuronate + Bilirubin => 2 UDP + Bilirubin-bisglucuronoside in the cytosol. UDPglucuronate beta-D-glucuronosyltransferase(acceptor-unspecific) (EC 2.4.1.17), no gene assigned. MetaNetX MNXR107483.
- UDPglucuronate + Androsterone <=> UDP + Androsterone glucuronide in the cytosol. UDPglucuronate beta-D-glucuronosyltransferase(acceptor-unspecific) (EC 2.4.1.17), no gene assigned. KEGG R02478; MetaNetX MNXR107535.
- UDPglucuronate + Testosterone <=> UDP + Testosterone glucuronide in the cytosol. 17beta-hydroxysteroid UDP-glucuronosyltransferase (EC 2.4.1.17), no gene assigned. KEGG R02502; MetaNetX MNXR107547.
- H+ + UDPglucuronate + Tretin M => UDP + Retinoyl glucuronide in the cytosol. rxn02078 (EC 2.4.1.17), no gene assigned. KEGG R02902; MetaNetX MNXR107814.
- UDPglucuronate + Estradiol <=> UDP + Estradiol-17beta 3-glucuronide in the cytosol. UDPglucuronate beta-D-glucuronosyltransferase(acceptor-unspecific) (EC 2.4.1.17), no gene assigned. KEGG R03091; MetaNetX MNXR107942.
- UDPglucuronate + Etiocholan-3alpha-ol-17-one <=> UDP + Etiocholan-3alpha-ol-17-one 3-glucuronide in the cytosol. UDPglucuronate beta-D-glucuronosyltransferase(acceptor-unspecific) (EC 2.4.1.17), no gene assigned. KEGG R04352; MetaNetX MNXR108834.
- UDPglucuronate + 2-Methoxyestrone <=> UDP + 2-Methoxyestrone 3-glucuronide in the cytosol. UDPglucuronate beta-D-glucuronosyltransferase(acceptor-unspecific) (EC 2.4.1.17), no gene assigned. KEGG R04353; MetaNetX MNXR108835.
- UDPglucuronate + 2-Methoxyestradiol-17beta <=> UDP + 2-Methoxy-estradiol-17beta 3-glucuronide in the cytosol. UDPglucuronate beta-D-glucuronosyltransferase(acceptor-unspecific) (EC 2.4.1.17), no gene assigned. KEGG R04354; MetaNetX MNXR108836.
- UDPglucuronate + Estriol <=> UDP + 16-Glucuronide-estriol in the cytosol. UDPglucuronate beta-D-glucuronosyltransferase(acceptor-unspecific) (EC 2.4.1.17), no gene assigned. KEGG R04683; MetaNetX MNXR109043.
- UDPglucuronate + Trichloroethanol <=> UDP + Urochloralic acid in the cytosol. UDP-glucuronate beta-D-glucuronosyltransferase (EC 2.4.1.17), no gene assigned. KEGG R07106; MetaNetX MNXR110814.
- UDPglucuronate + SN-38 <=> UDP + SN-38G in the cytosol. rxn11787 (EC 2.4.1.17), no gene assigned. KEGG R08259; MetaNetX MNXR111814.
- UDPglucuronate + Codeine <=> UDP + Codeine-6-glucuronide in the cytosol. rxn11789 (EC 2.4.1.17), no gene assigned. KEGG R08261; MetaNetX MNXR111816.
- UDPglucuronate + Morphine <=> UDP + Morphine-3-glucuronide in the cytosol. rxn11790 (EC 2.4.1.17), no gene assigned. KEGG R08262; MetaNetX MNXR111817.
- UDPglucuronate + Morphine <=> UDP + Morphine-6-glucuronide in the cytosol. rxn11791 (EC 2.4.1.17), no gene assigned. KEGG R08263; MetaNetX MNXR111818.
- UDPglucuronate + ROH <=> UDP + Glucuronide in the cytosol. UDPglucuronate beta-D-glucuronosyltransferase (acceptor-unspecific) (EC 2.4.1.17), no gene assigned. KEGG R01383; MetaNetX MNXR106962.
- H2O + UDPglucuronate => UDP + Glucuronate in the cytosol. UDP-glucuronate glucuronohydrolase (EC 2.4.1.17), no gene assigned. KEGG R08615; MetaNetX MNXR105069.
- H2O + UDPglucuronate => UDP + beta-D-Glucuronic acid in the cytosol. UDP-glucuronate glucuronohydrolase (EC 2.4.1.17), no gene assigned.
- UDPglucuronate + 4-(Methylnitrosamino)-1-(3-pyridyl)-1-butanol <=> UDP + 4-(Methylnitrosamino)-1-(3-pyridyl)-1-butanol glucuronide in the cytosol. R09426 (EC 2.4.1.17), no gene assigned.
- H+ + UDPglucuronate + 4-(Methylnitrosamino)-1-(3-pyridyl)-1-butanol <=> UDP + NNAL-N-glucuronide in the cytosol. R09427 (EC 2.4.1.17), no gene assigned.

Subsystem: nicotine degradation V